One subsystem of bin10.mdl (vicru93/Community-scale-metabolic-modelling-in-AD), a genome-scale metabolic model of an organism or community that the file does not name: 8 reactions and 4 genes.
The model file names no subsystems; reactions are grouped by the subsystem or pathway that their identifiers have in BiGG, VMH, KEGG or MetaCyc, so a group may be only a fragment of its pathway.

reaction | equation | compartment | EC | gene rule | PMID
L-Aspartate:ammonia ligase (AMP-forming) | ATP + NH3 + L-Aspartate → PPi + AMP + 2 H+ + L-Asparagine | cytosol | 6.3.1.1, 6.3.5.4 | - | -
L-glutamine:D-fructose-6-phosphate isomerase (deaminating) | L-Glutamine + D-fructose-6-phosphate ⇌ L-Glutamate + D-Glucosamine phosphate | cytosol | 2.6.1.16 | bin10_SPAdes_re-assembly_contigs.fa_assembly.RAST.CDS.132_mRNA and bin10_SPAdes_re-assembly_contigs.fa_assembly.RAST.CDS.132 | -
L-Glutamate:NADP+ oxidoreductase (deaminating) | H2O + NADP + L-Glutamate ⇌ NADPH + NH3 + 2-Oxoglutarate + H+ | cytosol | 1.4.1.3, 1.4.1.4 | bin10_SPAdes_re-assembly_contigs.fa_assembly.RAST.CDS.468_mRNA and bin10_SPAdes_re-assembly_contigs.fa_assembly.RAST.CDS.468 | -
L-Glutamate:NADP+ oxidoreductase (transaminating) | NADP + 2 L-Glutamate ⇌ NADPH + 2-Oxoglutarate + L-Glutamine + H+ | cytosol | 1.4.1.13 | bin10_SPAdes_re-assembly_contigs.fa_assembly.RAST.CDS.468_mRNA and bin10_SPAdes_re-assembly_contigs.fa_assembly.RAST.CDS.468 | -
L-Glutamate:NAD+ oxidoreductase (deaminating) | NADH + NH3 + 2-Oxoglutarate + H+ → H2O + NAD + L-Glutamate | cytosol | 1.4.1.2, 1.4.1.3, 1.4.1.4 | - | -
(S)-1-pyrroline-5-carboxylate:NAD+ oxidoreductase | NADH + L-Glutamate + H+ → 2 H2O + NAD + 1-Pyrroline-5-carboxylate | cytosol | 1.5.1.12 | - | -
L-Alanine:glyoxylate aminotransferase | L-Alanine + Glyoxalate → Pyruvate + Glycine | cytosol | 2.6.1.44 | - | -
L-Alanine:NAD+ oxidoreductase (deaminating) | NADH + NH3 + Pyruvate + H+ → H2O + NAD + L-Alanine | cytosol | 1.4.1.1 | - | -

Subsystem: Alanine, aspartate and glutamate metabolism